AGORA2 Salmonella enterica subsp enterica serovar Enteritidis str 543463 40 18: Alanine and aspartate metabolism
Organism: Salmonella enterica subsp enterica serovar Enteritidis str 543463 40 18
10 reactions and 17 genes.

1. Alanine Racemase (ALAR), EC 5.1.1.1
   L-alanine ⇌ D-alanine  (cytosol)
   Genes: 984216.3.1225.peg or 984216.3.1704.peg

2. D-alanine--D-alanine ligase (EC 6.3.2.4) (ALAALA)
   2 D-alanine + ATP → ADP + D-Alanyl-D-alanine + H+ + phosphate  (cytosol)

3. D-Amino acid dehydrogenase (DAAD), EC 1.4.99.1
   D-alanine + FAD + H2O → FADH2 + Ammonium + Pyruvate  (cytosol)
   Genes: SEEE4018_RS32615

4. Argininosuccinate Lyase (ARGSL), EC 4.3.2.1
   N(omega)-(L-Arginino)succinate ⇌ L-arginine + Fumarate  (cytosol)
   Genes: 984216.3.2047_25.peg or 984216.3.417_26.peg

5. Argininosuccinate Synthase (ARGSS), EC 6.3.4.5
   L-aspartate + ATP + L-citrulline → AMP + N(omega)-(L-Arginino)succinate + H+ + Diphosphate  (cytosol)
   Genes: 984216.3.2693_23.peg

6. Asparagine Synthase (Glutamine-Hydrolysing) (ASNS1), EC 6.3.5.4
   L-aspartate + ATP + L-glutamine + H2O → AMP + L-asparagine + L-glutamate + H+ + Diphosphate  (cytosol)
   Genes: 984216.3.3967_11.peg

7. L-Asparagine Amidohydrolase / Cyanoamino Acid Metabolism / Nitrogen Metabolism Ec:3.5.1.1 Ec:3.5.1.38 (r0127)
   L-asparagine + H2O → L-aspartate + Ammonium  (cytosol)
   Genes: 984216.3.1494_15.peg or 984216.3.2127_16.peg or 984216.3.2503_15.peg

8. asparagine synthetase (ASNS2), EC 6.3.1.1
   L-aspartate + ATP + Ammonium → AMP + L-asparagine + H+ + Diphosphate  (cytosol)
   Genes: 984216.3.2756.peg

9. L-aspartase (ASPT), EC 4.3.1.1
   L-aspartate → Fumarate + Ammonium  (cytosol)
   Genes: SEEE4018_RS30035

10. Aspartate Transaminase (ASPTA), EC 2.6.1.1
   2-Oxoglutarate + L-aspartate ⇌ L-glutamate + Oxaloacetate  (cytosol)
   Genes: 984216.3.2800.peg or 984216.3.4033.peg or 984216.3.4186.peg or 984216.3.436.peg or 984216.3.4656.peg